A KEGG organism pathway
Organism: Ehrlichia ruminantium Welgevonden (South Africa) (Prokaryotes > Bacteria > Alphaproteobacteria > Ehrlichia)
Projected from a reference pathway through KEGG orthologs, so not all of it need apply to this organism.

Interactions and regulation (reference wiring, genes placed by orthology)
Nitrogen is linked to Erum6960 [ntrY] (relation type not given).
Erum6960 [ntrY] activates Erum6610 [ntrX] by phosphorylation.
Erum2120 [pleC] activates Erum3220 [pleD] by phosphorylation.
Erum3220 [pleD] is linked to 3',5'-Cyclic diGMP (relation type not given).

Genes
Erum1540: putative exported protein [K02040]
Erum8050: putative exported serine protease [K04771; EC 3.4.21.107]
Erum7040: putative cytochrome c oxidase assembly protein [K02259; EC 1.17.99.9]
dnaA (Erum2870): chromosomal replication initiator protein DnaA [K02313]
glnA (Erum0610): glutamine synthetase [K01915; EC 6.3.1.2]
Erum1480: putative truncated glutamine synthetase [K01915; EC 6.3.1.2]
Erum6960: putative histidine kinase sensor component of a two-component regulatory system [K13598; EC 2.7.13.3]
Erum6610: putative response regulator component of a two-component regulatory system [K13599]
Erum2120: putative histidine kinase sensor component of a two-component regulatory system [K07716; EC 2.7.13.3]
Erum3220: putative response regulator component of a two-component regulatory system [K02488; EC 2.7.7.65]
Erum7860: putative response regulator component of a two-component regulatory system [K13584]
petA (Erum5040): ubiquinol-cytochrome c reductase iron-sulphur subunit [K00411; EC 7.1.1.8]
petB (Erum5030): cytochrome b [K00412]
petC (Erum5020): cytochrome c1 precursor [K00413]
Erum6720: putative c-type cytochrome [K08738]
Erum7800: putative outer membrane efflux protein [K12340]

Name of this pathway: Two-component system - Ehrlichia ruminantium Welgevonden (South Africa)
KEGG pathway eru02020
Class: Environmental Information Processing > Signal transduction
